A KEGG organism pathway
Organism: Methylobacterium sp. AMS5 (Prokaryotes > Bacteria > Alphaproteobacteria > Methylobacterium)
Projected from a reference pathway through KEGG orthologs, so not all of it need apply to this organism.

[Reactions]
2,5-Dichloro-carboxymethylenebut-2-en-4-olide => 2,5-Dichloro-4-oxohex-2-enedioate. 2,5-Dichloro-carboxymethylenebut-2-en-4-olide + H2O <=> 2,5-Dichloro-4-oxohex-2-enedioate (R06835, EC 3.1.1.45). Catalysed by carboxymethylenebutenolidase: Y590_08635.
Chloroacetic acid => Glycolate. Chloroacetic acid + H2O <=> Glycolate + Hydrochloric acid (R05287, EC 3.8.1.2, 3.8.1.3). Catalysed by 2-haloacid dehalogenase: Y590_16110; haloacetate dehalogenase: Y590_19025.
cis-2-Chloro-4-carboxymethylenebut-2-en-1,4-olide => 2-Chloromaleylacetate. cis-2-Chloro-4-carboxymethylenebut-2-en-1,4-olide + H2O <=> 2-Chloromaleylacetate (R05511, EC 3.1.1.45). Catalysed by carboxymethylenebutenolidase: Y590_08635.
trans-4-Carboxymethylenebut-2-en-4-olide => 2-Maleylacetate. trans-4-Carboxymethylenebut-2-en-4-olide + H2O <=> 2-Maleylacetate (R06838, EC 3.1.1.45). Catalysed by carboxymethylenebutenolidase: Y590_08635.
cis-4-Carboxymethylenebut-2-en-4-olide => 2-Maleylacetate. cis-4-Carboxymethylenebut-2-en-4-olide + H2O <=> 2-Maleylacetate (R03893, EC 3.1.1.45). Catalysed by carboxymethylenebutenolidase: Y590_08635.
Protoanemonin => cis-Acetylacrylate. Protoanemonin + H2O <=> cis-Acetylacrylate (R05510, EC 3.1.1.45). Catalysed by carboxymethylenebutenolidase: Y590_08635.
4-Chlorocatechol => 5-Chloro-2-hydroxymuconic semialdehyde. 4-Chlorocatechol + Oxygen <=> 5-Chloro-2-hydroxymuconic semialdehyde (R05406, EC 1.13.11.2). Catalysed by catechol 2,3-dioxygenase: Y590_20230.
2,3,5-Trichlorodienelactone => 2,3,5-Trichloromaleylacetate. 2,3,5-Trichlorodienelactone + H2O <=> 2,3,5-Trichloromaleylacetate (R09136, EC 3.1.1.45). Catalysed by carboxymethylenebutenolidase: Y590_08635.

Name of this pathway: Chlorocyclohexane and chlorobenzene degradation - Methylobacterium sp. AMS5
KEGG pathway meta00361
Class: Metabolism > Xenobiotics biodegradation and metabolism
